One subsystem of Roseibacterium-elongatum (paromita98/RECONSTRUCTION-OF-GENOME-SCALE-METABOLIC-MODEL), a genome-scale metabolic model of Roseicyclus elongatus: 3 reactions and 4 genes.

1. L-Glutamate:methylamine ligase (ADP-forming), EC 6.3.4.12
   ATP + L-Glutamate + Methanamine => Phosphate + H+ + ADP + N5-Methyl-L-glutamine  (cytosol)
   Genes: NZ_CP004372_1_3444185_3442884

2. N-methyl-L-glutamate synthase, EC 2.1.1.21
   H2O + N5-Methyl-L-glutamine => NH3 + N-Methyl-L-glutamate  (cytosol)
   Genes: NZ_CP004372_1_3445570_3444248 and NZ_CP004372_1_3446225_3445584 and NZ_CP004372_1_3447162_3446281

3. Methylamine:L-glutamate N-methyltransferase, EC 2.1.1.21
   L-Glutamate + Methanamine <=> NH3 + N-Methyl-L-glutamate  (cytosol)
   Genes: NZ_CP004372_1_3445570_3444248 and NZ_CP004372_1_3446225_3445584 and NZ_CP004372_1_3447162_3446281

Genes: NZ_CP004372_1_3444185_3442884, NZ_CP004372_1_3445570_3444248, NZ_CP004372_1_3446225_3445584, NZ_CP004372_1_3447162_3446281

Subsystem: methylamine degradation II